Amino sugar and nucleotide sugar metabolism in Lacticaseibacillus paracasei subsp. paracasei Lpp41
Subsystem of Lactobacillus paracasei subsp. paracasei Lpp41 (Tjmoutinho/Lactobacillus), a genome-scale metabolic model of Lacticaseibacillus paracasei subsp. paracasei Lpp41. It holds 13 reactions and 15 genes.
The model file names no subsystems; reactions are grouped by the subsystem or pathway that their identifiers have in BiGG, VMH, KEGG or MetaCyc, so a group may be only a fragment of its pathway.

reaction | equation | compartment | EC | gene rule | PMID
CDP-3,6-dideoxy-D-glucose 2-epimerase | CDPparatose <=> CDPtyvelose | cytosol | 5.1.3.10 | 1256208_._3_._peg_._2072 or 1256208_._3_._peg_._221 | -
N-Acetyl-D-glucosamine 1-phosphate 1,6-phosphomutase | N-Acetyl-D-glucosamine 6-phosphate <=> N-Acetyl-D-glucosamine1-phosphate | cytosol | 5.4.2.3 | 1256208_._3_._peg_._866 or 1256208_._3_._peg_._867 | -
UTP:N-acetyl-alpha-D-glucosamine-1-phosphate uridylyltransferase | UTP + N-Acetyl-D-glucosamine1-phosphate <=> PPi + UDP-N-acetylglucosamine | cytosol | 2.7.7.23 | (1256208_._3_._peg_._1044 and 1256208_._3_._peg_._1044) or 1256208_._3_._peg_._2227 | -
UDP-N-acetyl-D-glucosamine 2-epimerase | H2O + UDP-N-acetylglucosamine => UDP + N-Acetyl-D-mannosamine | cytosol | 3.2.1.183, 5.1.3.14 | 1256208_._3_._peg_._2072 or 1256208_._3_._peg_._221 | -
UDP-N-acetyl-D-glucosamine 4-epimerase | UDP-N-acetylglucosamine <=> UDP-N-acetyl-D-galactosamine | cytosol | 5.1.3.2, 5.1.3.7 | 1256208_._3_._peg_._1007 or 1256208_._3_._peg_._2052 | -
UDP-N-acetyl-D-glucosamine 2-epimerase | UDP-N-acetylglucosamine <=> UDP-N-acetyl-D-mannosamine | cytosol | 5.1.3.14 | 1256208_._3_._peg_._2072 or 1256208_._3_._peg_._221 | -
Phosphoenolpyruvate:UDP-N-acetyl-D-glucosamine 1-carboxyvinyl-transferase | UDP-N-acetylglucosamine + Phosphoenolpyruvate <=> Phosphate + UDP-N-acetylglucosamine enolpyruvate | cytosol | 2.5.1.7 | 1256208_._3_._peg_._1496 | -
UDP-N-acetylmuramate:NADP+ oxidoreductase | NADP + UDP-MurNAc <=> NADPH + H+ + UDP-N-acetylglucosamine enolpyruvate | cytosol | 1.1.1.158, 1.3.1.98 | 1256208_._3_._peg_._2643 | -
N-Acetyl-D-glucosamine-6-phosphate amidohydrolase | H2O + N-Acetyl-D-glucosamine 6-phosphate <=> Acetate + D-Glucosamine phosphate | cytosol | 3.5.1.25 | 1256208_._3_._peg_._1962 | -
D-glucosamine-6-phosphate aminohydrolase (ketol isomerizing) | H2O + D-Glucosamine phosphate => NH3 + D-fructose-6-phosphate | cytosol | 3.5.99.6 | 1256208_._3_._peg_._1180 | -
D-Glucosamine 1-phosphate 1,6-phosphomutase | D-Glucosamine1-phosphate <=> D-Glucosamine phosphate | cytosol | 5.4.2.10 | 1256208_._3_._peg_._1581 or 1256208_._3_._peg_._948 | -
Acetyl-CoA:D-glucosamine-1-phosphate N-acetyltransferase | Acetyl-CoA + D-Glucosamine1-phosphate => CoA + H+ + N-Acetyl-D-glucosamine1-phosphate | cytosol | 2.3.1.157 | 1256208_._3_._peg_._1044 and 1256208_._3_._peg_._1044 | -
ATP:D-galacturonate 1-phosphotransferase | ATP + D-Galacturonate <=> ADP + H+ + D-Galacturonate 1-phosphate | cytosol | 2.7.1.44 | 1256208_._3_._peg_._2718 | -

Genes: 1256208_._3_._peg_._2072, 1256208_._3_._peg_._221, 1256208_._3_._peg_._1007, 1256208_._3_._peg_._2052, 1256208_._3_._peg_._866, 1256208_._3_._peg_._867, 1256208_._3_._peg_._1962, 1256208_._3_._peg_._1180, 1256208_._3_._peg_._2643, 1256208_._3_._peg_._1496, 1256208_._3_._peg_._1044, 1256208_._3_._peg_._2718, 1256208_._3_._peg_._1581, 1256208_._3_._peg_._948, 1256208_._3_._peg_._2227